Fructose and mannose metabolism in Escherichia coli 2860650
Subsystem of AGORA2 Escherichia coli 2860650, a genome-scale metabolic model of Escherichia coli 2860650, version 2.01. It holds 32 reactions and 56 genes.

1. Alditol:NADP+ 1-oxidoreductase (ADTLOR)
   Glycitol + NADP+ <=> Aldose + H+ + NADPH  (cytosol)
   Genes: WP_001058807.1

2. Alditol:NAD+ 1-oxidoreductase (ALDTLOR)
   Glycitol + NAD+ <=> Aldose + H+ + NADH  (cytosol)
   Genes: WP_001058807.1

3. alpha-D-Glucose:NADP+ 1-oxidoreductase (AGOR)
   NADP+ + D-glucitol <=> D-glucose + H+ + NADPH  (cytosol)
   Genes: WP_001058807.1

4. xylose isomerase (XYLI2), EC 5.3.1.5
   D-glucose <=> D-Fructose  (cytosol)
   Genes: (WP_001398962.1 or WP_001399606.1 or WP_001149592.1 or EC2860650_RS21545) or (EC2860650_RS24175 or WP_000790009.1)
   MetaNetX MNXR93649

5. Hexokinase (D-Fructose:ATP) (HEX7), EC 2.7.1.1, 2.7.1.4
   ATP + D-Fructose => ADP + D-Fructose 6-phosphate + H+  (cytosol)
   KEGG R00867; MetaNetX MNXR100614

6. ADP:D-fructose-6-phosphate 1-phosphotransferase (ADP1P)
   ADP + D-Fructose 6-phosphate <=> AMP + D-Fructose 1,6-bisphosphate + H+  (cytosol)
   Genes: WP_001300603.1 or EC2860650_RS22665 or WP_000621656.1

7. mannitol-1-phosphate 5-dehydrogenase (M1PD), EC 1.1.1.17
   D-Mannitol 1-phosphate + NAD+ <=> D-Fructose 6-phosphate + H+ + NADH  (cytosol)
   Genes: (WP_000645437.1 or WP_071524575.1 or WP_071595889.1 or EC2860650_RS21765 or WP_071525581.1) or (WP_071595889.1 or WP_071524575.1 or WP_000645437.1 or EC2860650_RS21765 or WP_071525581.1)
   MetaNetX MNXR83262

8. Mannose-6-Phosphate Isomerase (MAN6PI), EC 5.3.1.8
   D-Mannose 6-phosphate <=> D-Fructose 6-phosphate  (cytosol)
   Genes: WP_001399031.1 or EC2860650_RS11280 or EC2860650_RS13165
   KEGG R01819; MetaNetX MNXR101382

9. sorbitol-6-phosphate dehydrogenase (SBTPD), EC 1.1.1.140
   NAD+ + D-Sorbitol 6-phosphate <=> D-Fructose 6-phosphate + H+ + NADH  (cytosol)
   Genes: EC2860650_RS16575 or EC2860650_RS16575
   MetaNetX MNXR84172

10. Ketohexokinase (KHK), EC 2.7.1.3
   ATP + D-Fructose => ADP + D-Fructose 1-phosphate + H+  (cytosol)
   Genes: EC2860650_RS23900
   Rhea 18148; KEGG R00866; MetaNetX MNXR100936

11. D-Fructose 1-Phosphate D-Glyceraldehyde-3-Phosphate-Lyase (FBA2), EC 4.1.2.13
   D-Fructose 1-phosphate <=> Dihydroxyacetone phosphate + D-Glyceraldehyde  (cytosol)
   Genes: (EC2860650_RS01325 or EC2860650_RS17945) or WP_001399308.1
   Rhea 30854; KEGG R02568; MetaNetX MNXR99460

12. L-fuculose 1-phosphate aldolase (FCLPA), EC 4.1.2.17
   L-Fuculose 1-phosphate <=> Dihydroxyacetone phosphate + (S)-lactaldehyde  (cytosol)
   Genes: EC2860650_RS17225 or EC2860650_RS19455
   MetaNetX MNXR82812

13. Rhamnulose-1-phosphate aldolase (RMPA), EC 4.1.2.19
   L-Rhamnulose 1-phosphate <=> Dihydroxyacetone phosphate + (S)-lactaldehyde  (cytosol)
   Genes: WP_001179764.1 or EC2860650_RS23430
   MetaNetX MNXR84117

14. Triokinase (TRIOK), EC 2.7.1.28
   ATP + D-Glyceraldehyde => ADP + Glyceraldehyde 3-phosphate + H+  (cytosol)
   Genes: EC2860650_RS04415 or WP_000706355.1 or WP_001299416.1
   KEGG R01059; MetaNetX MNXR104940

15. alpha-D-mannosyl-3-phosphoglycerate phosphohydrolase (AMPGPH)
   2-(alpha-D-Mannosyl)-3-phosphoglycerate + H2O <=> H+ + 2(alpha-D-Mannosyl)-D-glycerate + phosphate  (cytosol)
   Genes: WP_000213425.1

16. ATP:erythritol 4-phosphotransferase (ETLPT)
   ATP + Erythritol <=> ADP + D-Erythritol 4-phosphate  (cytosol)
   Genes: WP_000136788.1 or EC2860650_RS23625

17. Fructose-2, 6-Bisphosphate 2-Phosphatase (FBP26), EC 3.1.3.46
   beta-D-fructofuranose 2,6-bisphosphate(4-) + H2O => D-Fructose 6-phosphate + phosphate  (cytosol)
   Genes: EC2860650_RS04230
   KEGG R02731; MetaNetX MNXR99466

18. L-fucose isomerase (FCI), EC 5.3.1.25
   L-fucose <=> L-fuculose  (cytosol)
   Genes: EC2860650_RS17255 or WP_000700891.1
   MetaNetX MNXR2192

19. L-fuculokinase (FCLK), EC 2.7.1.51
   ATP + L-fuculose => ADP + L-Fuculose 1-phosphate + H+  (cytosol)
   Genes: WP_000808376.1 or EC2860650_RS17260
   MetaNetX MNXR2193

20. Fucokinase (FK), EC 2.7.1.52
   ATP + L-fucose => ADP + L-Fucose 1-phosphate + H+  (cytosol)
   Genes: WP_000091263.1 or EC2860650_RS13840
   MetaNetX MNXR99595

21. Hexokinase (D-Mannose:ATP) (HEX4), EC 2.7.1.1, 2.7.1.7
   ATP + D-Mannose => ADP + H+ + D-Mannose 6-phosphate  (cytosol)
   Rhea 11031; KEGG R01326; MetaNetX MNXR95795

22. Phosphomannomutase (PMANM), EC 5.4.2.8
   D-Mannose 1-phosphate <=> D-Mannose 6-phosphate  (cytosol)
   Genes: EC2860650_RS13160 or EC2860650_RS13050
   Rhea 11143; KEGG R01818; MetaNetX MNXR101729

23. Mannose-1-Phosphate Guanylyltransferase (GDP) (MAN1PT2), EC 2.7.7.22
   GDP + H+ + D-Mannose 1-phosphate => GDP-alpha-D-mannose(2-) + phosphate  (cytosol)
   Genes: (EC2860650_RS13165 or EC2860650_RS13055) or (EC2860650_RS13055 or EC2860650_RS13165)
   Rhea 12908; KEGG R00883; MetaNetX MNXR101376

24. GDP-D-Mannose Dehydratase (GMAND), EC 4.2.1.47
   GDP-alpha-D-mannose(2-) => GDP-4-dehydro-6-deoxy-alpha-D-mannose(2-) + H2O  (cytosol)
   Genes: EC2860650_RS13185 or WP_000048190.1
   Rhea 23823; KEGG R00888; MetaNetX MNXR100377

25. GDP-L-Fucose Synthase (GFUCS), EC 1.1.1.271
   GDP-4-dehydro-6-deoxy-alpha-D-mannose(2-) + H+ + NADPH => GDP-L-fucose(2-) + NADP+  (cytosol)
   Genes: EC2860650_RS13180
   Rhea 18888; KEGG R05692; MetaNetX MNXR100108

26. Alpha-galactosidase (EC 3.2.1.22) (MANA4)
   H2O + mannotriose (beta-1,4) <=> D-Galactose + Melibiose  (cytosol)
   Genes: EC2860650_RS24655
   MetaNetX MNXR79744

27. mannitol 1 phosphatase (MNLP)
   H2O + D-Mannitol 1-phosphate => D-Mannitol + phosphate  (cytosol)
   Genes: EC2860650_RS07295
   MetaNetX MNXR33003

28. L-rhamnose isomerase (RMI), EC 5.3.1.14
   L-Rhamnose <=> L-Rhamnulose  (cytosol)
   Genes: (EC2860650_RS23435 or WP_001307492.1) or (WP_001307492.1 or EC2860650_RS23435)
   MetaNetX MNXR4630

29. rhamnulokinase (RMK), EC 2.7.1.5
   ATP + L-Rhamnulose => ADP + H+ + L-Rhamnulose 1-phosphate  (cytosol)
   Genes: EC2860650_RS23440 or WP_000144052.1
   MetaNetX MNXR4631

30. salicylaldehyde:NAD+ oxidoreductase (SCALDOR)
   H2O + NAD+ + Salicylaldehyde <=> 2 H+ + NADH + Salicylic acid, o-Hydroxybenzoic acid  (cytosol)
   Genes: EC2860650_RS20965 or WP_001289162.1 or WP_000799956.1

31. L-sorbose 1-phosphate reductase (SRBL1PR), EC 1.1.1.-
   NADPH + L-Sorbose 1-phosphate <=> NADP+ + D-Sorbitol 6-phosphate  (cytosol)
   Genes: WP_000853221.1
   MetaNetX MNXR59462

32. Xylitol:NADP+ oxidoreductase (XYLOR), EC 1.1.1.179
   NADP+ + xylitol <=> H+ + NADPH + aldehydo-D-xylose  (cytosol)
   Genes: WP_001058807.1